One subsystem of SRR9274600.asm1 (Gibbons-Lab/2021_microbiome_course_data), a genome-scale metabolic model of an organism or community that the file does not name: 28 reactions and 31 genes.
The model file names no subsystems; reactions are grouped by the subsystem or pathway that their identifiers have in BiGG, VMH, KEGG or MetaCyc, so a group may be only a fragment of its pathway.

1. Adenylosuccinate synthase, EC 6.3.4.4
   L-Aspartate + GTP + IMP => N6-(1,2-Dicarboxyethyl)-AMP + GDP + 2 H+ + Phosphate  (cytosol)
   Genes: k141_118_41

2. Adenylsuccinate lyase, EC 4.3.2.2
   N6-(1,2-Dicarboxyethyl)-AMP <=> AMP + Fumarate  (cytosol)
   Genes: k141_101_21

3. Adenylosuccinate lyase, EC 4.3.2.2
   (S)-2-[5-Amino-1-(5-phospho-D-ribosyl)imidazole-4-carboxamido]succinate <=> 5-Amino-1-(5-Phospho-D-ribosyl)imidazole-4-carboxamide + Fumarate  (cytosol)
   Genes: k141_101_21

4. Phosphoribosylaminoimidazolecarboxamide formyltransferase, EC 2.1.2.3
   10-Formyltetrahydrofolate + 5-Amino-1-(5-Phospho-D-ribosyl)imidazole-4-carboxamide <=> 5-Formamido-1-(5-phospho-D-ribosyl)imidazole-4-carboxamide + 5,6,7,8-Tetrahydrofolate  (cytosol)
   Genes: k141_189_51 or k141_62_5

5. IMP cyclohydrolase, EC 2.1.2.3, 3.5.4.10
   H2O + IMP <=> 5-Formamido-1-(5-phospho-D-ribosyl)imidazole-4-carboxamide  (cytosol)
   Genes: k141_189_51 or k141_62_5

6. Phosphoribosylglycinamide formyltransferase, EC 2.1.2.2
   10-Formyltetrahydrofolate + N1-(5-Phospho-D-ribosyl)glycinamide <=> N2-Formyl-N1-(5-phospho-D-ribosyl)glycinamide + H+ + 5,6,7,8-Tetrahydrofolate  (cytosol)
   Genes: k141_156_14 or k141_176_8 or k141_202_20 or k141_21_27

7. Phosphoribosylformylglycinamidine synthase, EC 6.3.5.3
   ATP + N2-Formyl-N1-(5-phospho-D-ribosyl)glycinamide + L-Glutamine + H2O => ADP + 2-(Formamido)-N1-(5-phospho-D-ribosyl)acetamidine + L-Glutamate + 2 H+ + Phosphate  (cytosol)
   Genes: k141_76_10

8. Phosphoribosylaminoimidazole synthase, EC 6.3.3.1
   ATP + 2-(Formamido)-N1-(5-phospho-D-ribosyl)acetamidine => ADP + 5-amino-1-(5-phospho-D-ribosyl)imidazole + H+ + Phosphate  (cytosol)
   Genes: k141_176_8

9. Phosphoribosylaminoimidazole carboxylase, EC 6.3.4.18
   5-amino-1-(5-phospho-D-ribosyl)imidazole + ATP + Bicarbonate => 5-phosphoribosyl-5-carboxyaminoimidazole + ADP + H+ + Phosphate  (cytosol)
   Genes: k141_103_20 or k141_156_14

10. Phosphoribosylaminoimidazole carboxylase (mutase rxn), EC 5.4.99.18
   5-amino-1-(5-phospho-D-ribosyl)imidazole-4-carboxylate <=> 5-phosphoribosyl-5-carboxyaminoimidazole  (cytosol)
   Genes: k141_103_20

11. Fumarate dependent DHORD, EC 1.3.98.1
   (S)-Dihydroorotate + Fumarate => Orotate + Succinate  (cytosol)
   Genes: k141_102_19 or k141_2_30

12. Orotate phosphoribosyltransferase, EC 2.4.2.10
   Orotidine 5'-phosphate + Diphosphate <=> Orotate + 5-Phospho-alpha-D-ribose 1-diphosphate  (cytosol)
   Genes: k141_62_73

13. Glutamine phosphoribosyldiphosphate amidotransferase, EC 2.4.2.14
   L-Glutamine + H2O + 5-Phospho-alpha-D-ribose 1-diphosphate => L-Glutamate + Diphosphate + 5-Phospho-beta-D-ribosylamine  (cytosol)
   Genes: k141_125_160 or k141_189_14

14. Phosphoribosylglycinamide synthase, EC 6.3.4.13
   ATP + Glycine + 5-Phospho-beta-D-ribosylamine <=> ADP + N1-(5-Phospho-D-ribosyl)glycinamide + H+ + Phosphate  (cytosol)
   Genes: k141_176_8

15. GAR transformylase-T, EC 2.1.2.-
   ATP + Formate + N1-(5-Phospho-D-ribosyl)glycinamide => ADP + N2-Formyl-N1-(5-phospho-D-ribosyl)glycinamide + H+ + Phosphate  (cytosol)
   Genes: k141_156_14 or k141_21_27

16. Aspartate carbamoyltransferase, EC 2.1.3.2
   L-Aspartate + Carbamoyl phosphate => N-Carbamoyl-L-aspartate + H+ + Phosphate  (cytosol)
   Genes: k141_189_12 or k141_53_73

17. Dihydroorotase, EC 3.5.2.3
   (S)-Dihydroorotate + H2O <=> N-Carbamoyl-L-aspartate + H+  (cytosol)
   Genes: k141_103_7 or k141_125_155 or k141_189_12 or k141_94_91

18. CTP synthase (glutamine), EC 6.3.4.2
   ATP + L-Glutamine + H2O + UTP => ADP + CTP + L-Glutamate + 2 H+ + Phosphate  (cytosol)
   Genes: k141_200_21

19. Dihydoorotic acid dehydrogenase (quinone8)
   (S)-Dihydroorotate + Ubiquinone-8 => Orotate + Ubiquinol-8  (cytosol)
   Genes: k141_102_18 or (k141_102_18 and k141_102_19)

20. Dihydroorotic acid (menaquinone-8)
   (S)-Dihydroorotate + Menaquinone 8 => Menaquinol 8 + Orotate  (cytosol)
   Genes: k141_102_18 and k141_102_19

21. Dihydoorotic acid dehydrogenase  irreversible, EC 1.3.99.11
   (S)-Dihydroorotate + O2 => Hydrogen peroxide + Orotate  (cytosol)
   Genes: k141_102_19 or (k141_102_18 and k141_102_19)

22. IMP dehydrogenase, EC 1.1.1.205
   H2O + IMP + Nicotinamide adenine dinucleotide => H+ + Nicotinamide adenine dinucleotide - reduced + Xanthosine 5'-phosphate  (cytosol)
   Genes: k141_101_5

23. GMP synthase, EC 6.3.5.2
   ATP + Ammonium + Xanthosine 5'-phosphate => AMP + GMP + 2 H+ + Diphosphate  (cytosol)
   Genes: k141_193_3 or k141_209_1

24. Guanylate kinase  GMPdATP, EC 2.7.4.8
   DATP + GMP <=> DADP + GDP  (cytosol)
   Genes: k141_75_144

25. GMP synthase, EC 6.3.5.2
   ATP + L-Glutamine + H2O + Xanthosine 5'-phosphate => AMP + L-Glutamate + GMP + 2 H+ + Diphosphate  (cytosol)
   Genes: k141_193_3 or k141_209_1

26. Orotidine-5'-phosphate decarboxylase, EC 4.1.1.23
   H+ + Orotidine 5'-phosphate => CO2 + UMP  (cytosol)
   Genes: k141_77_15

27. Phosphoribosylaminoimidazolesuccinocarboxamide synthase, EC 6.3.2.6
   5-amino-1-(5-phospho-D-ribosyl)imidazole-4-carboxylate + L-Aspartate + ATP => (S)-2-[5-Amino-1-(5-phospho-D-ribosyl)imidazole-4-carboxamido]succinate + ADP + H+ + Phosphate  (cytosol)
   Genes: k141_77_5

28. YUMP synthetase
   Alpha-D-Ribose 5-phosphate + Uracil <=> H2O + Pseudouridine 5 phosphate  (cytosol)
   Genes: k141_59_14 or (k141_101_22 and k141_62_92)

Genes: k141_101_21, k141_118_41, k141_189_51, k141_62_5, k141_103_20, k141_156_14, k141_189_12, k141_53_73, k141_200_21, k141_102_18, k141_102_19, k141_2_30, k141_103_7, k141_125_155, k141_94_91, k141_176_8, k141_202_20, k141_21_27, k141_75_144, k141_125_160, k141_189_14, k141_193_3, k141_209_1, k141_101_5, k141_77_15, k141_62_73, k141_77_5, k141_76_10, k141_59_14, k141_101_22, k141_62_92

Subsystem: Purine and Pyrimidine Biosynthesis